A KEGG organism pathway
Organism: Methylophaga nitratireducenticrescens (Prokaryotes > Bacteria > other Gammaproteobacteria > Methylophaga) (part 2 of 2)
The steps and any description are KEGG's general ones. This genome's genes are matched to them by orthology.

Reaction sequence 14
2. [Lipoyl-carrier protein E2]-N6-octanoyl-L-lysine => Enzyme N6-(dihydrolipoyl)lysine. [Lipoyl-carrier protein E2]-N6-octanoyl-L-lysine + [Fe-S] cluster scaffold protein carrying a [4Fe-4S]2+ cluster + 2 S-Adenosyl-L-methionine + 2 Reduced [2Fe-2S] ferredoxin + 8 H+ <=> Enzyme N6-(dihydrolipoyl)lysine + [Fe-S] cluster scaffold protein + 2 Hydrogen sulfide + 4 Fe2+ + 2 L-Methionine + 2 5'-Deoxyadenosine + 2 Oxidized [2Fe-2S] ferredoxin (R12423, EC 2.8.1.8). Catalysed by lipoyl synthase: lipA (Q7A_2825).
3. From the substrate of step 1: Octanoyl-[acp] => [Glycine cleavage system H]-N6-octanoyl-L-lysine. Octanoyl-[acp] + Glycine cleavage system H <=> [Glycine cleavage system H]-N6-octanoyl-L-lysine + Acyl-carrier protein (R12428, EC 2.3.1.181). Catalysed by lipoyl(octanoyl) transferase: Q7A_2826.
4. [Glycine cleavage system H]-N6-octanoyl-L-lysine => Dihydrolipoylprotein. [Glycine cleavage system H]-N6-octanoyl-L-lysine + [Fe-S] cluster scaffold protein carrying a [4Fe-4S]2+ cluster + 2 S-Adenosyl-L-methionine + 2 Reduced [2Fe-2S] ferredoxin + 8 H+ <=> Dihydrolipoylprotein + [Fe-S] cluster scaffold protein + 2 Hydrogen sulfide + 4 Fe2+ + 2 L-Methionine + 2 5'-Deoxyadenosine + 2 Oxidized [2Fe-2S] ferredoxin (R12424, EC 2.8.1.8). Catalysed by lipoyl synthase: lipA.

Reaction sequence 15
1. L-Glutamate => gamma-L-Glutamyl-L-cysteine. ATP + L-Glutamate + L-Cysteine <=> ADP + Orthophosphate + gamma-L-Glutamyl-L-cysteine (R00894, EC 6.3.2.2). Catalysed by glutamate---cysteine ligase: gshA (Q7A_34).
2. gamma-L-Glutamyl-L-cysteine => Glutathione. ATP + gamma-L-Glutamyl-L-cysteine + Glycine <=> ADP + Orthophosphate + Glutathione (R00497, EC 6.3.2.3). Catalysed by glutathione synthase: Q7A_606.

Reaction sequence 16 (genes listed for only part of it)
1. GTP => 2,5-Diamino-6-(5-phospho-D-ribosylamino)pyrimidin-4(3H)-one. GTP + 4 H2O <=> Formate + 2,5-Diamino-6-(5-phospho-D-ribosylamino)pyrimidin-4(3H)-one + 2 Orthophosphate (R00425, EC 3.5.4.25). Catalysed by 3,4-dihydroxy 2-butanone 4-phosphate synthase / GTP cyclohydrolase II: ribB (Q7A_2274).
2. 2,5-Diamino-6-(5-phospho-D-ribosylamino)pyrimidin-4(3H)-one => 5-Amino-6-(5'-phosphoribosylamino)uracil. 2,5-Diamino-6-(5-phospho-D-ribosylamino)pyrimidin-4(3H)-one + H2O <=> 5-Amino-6-(5'-phosphoribosylamino)uracil + Ammonia (R03459, EC 3.5.4.26). Catalysed by diaminohydroxyphosphoribosylaminopyrimidine deaminase / 5-amino-6-(5-phosphoribosylamino)uracil reductase: ribD (Q7A_2276).
3. 5-Amino-6-(5'-phosphoribosylamino)uracil => 5-Amino-6-(5'-phospho-D-ribitylamino)uracil. 5-Amino-6-(5'-phospho-D-ribitylamino)uracil + NADP+ <=> 5-Amino-6-(5'-phosphoribosylamino)uracil + NADPH + H+ (R03458, EC 1.1.1.193). Catalysed by diaminohydroxyphosphoribosylaminopyrimidine deaminase / 5-amino-6-(5-phosphoribosylamino)uracil reductase: ribD.
4. 5-Amino-6-(5'-phospho-D-ribitylamino)uracil => 5-Amino-6-(1-D-ribitylamino)uracil. Reaction R07280. No gene is listed for this step.
5. New starting compound: D-Ribulose 5-phosphate => L-3,4-Dihydroxybutan-2-one 4-phosphate. D-Ribulose 5-phosphate <=> L-3,4-Dihydroxybutan-2-one 4-phosphate + Formate (R07281, EC 4.1.99.12). Catalysed by 3,4-dihydroxy 2-butanone 4-phosphate synthase / GTP cyclohydrolase II: ribB.
6. 5-Amino-6-(1-D-ribitylamino)uracil + L-3,4-Dihydroxybutan-2-one 4-phosphate => 6,7-Dimethyl-8-(D-ribityl)lumazine. 5-Amino-6-(1-D-ribitylamino)uracil + L-3,4-Dihydroxybutan-2-one 4-phosphate <=> 6,7-Dimethyl-8-(D-ribityl)lumazine + 2 H2O + Orthophosphate (R04457, EC 2.5.1.78). Catalysed by 6,7-dimethyl-8-ribityllumazine synthase: Q7A_977.
7. 6,7-Dimethyl-8-(D-ribityl)lumazine => Riboflavin. 2 6,7-Dimethyl-8-(D-ribityl)lumazine <=> Riboflavin + 5-Amino-6-(1-D-ribitylamino)uracil (R00066, EC 2.5.1.9). Catalysed by riboflavin synthase: Q7A_2275.
8. Riboflavin => FMN. ATP + Riboflavin <=> ADP + FMN (R00549, EC 2.7.1.26). Catalysed by riboflavin kinase / FMN adenylyltransferase: ribF (Q7A_1175).
9. FMN => FAD. ATP + FMN <=> Diphosphate + FAD (R00161, EC 2.7.7.2). Catalysed by riboflavin kinase / FMN adenylyltransferase: ribF.

Reaction sequence 17 (genes listed for only part of it)
1. GTP => 2,5-Diamino-6-(5-phospho-D-ribosylamino)pyrimidin-4(3H)-one. Reaction R00425 (ribB), as in step 1 of reaction sequence 16.
2. 2,5-Diamino-6-(5-phospho-D-ribosylamino)pyrimidin-4(3H)-one => Dihydroneopterin phosphate. Reaction R11072. No gene is listed for this step.
3. Dihydroneopterin phosphate => 7,8-Dihydroneopterin. Reaction R04621. No gene is listed for this step.
4. 7,8-Dihydroneopterin => 6-(Hydroxymethyl)-7,8-dihydropterin. 7,8-Dihydroneopterin <=> Glycolaldehyde + 6-(Hydroxymethyl)-7,8-dihydropterin (R03504, EC 4.1.2.25). Catalysed by 7,8-dihydroneopterin aldolase/epimerase/oxygenase: folB (Q7A_336).
5. 6-(Hydroxymethyl)-7,8-dihydropterin => 6-Hydroxymethyl-7,8-dihydropterin diphosphate. ATP + 6-(Hydroxymethyl)-7,8-dihydropterin <=> AMP + 6-Hydroxymethyl-7,8-dihydropterin diphosphate (R03503, EC 2.7.6.3). Catalysed by 2-amino-4-hydroxy-6-hydroxymethyldihydropteridine diphosphokinase: folK (Q7A_03165), folK (Q7A_2270).
6. From the product of step 4: 6-(Hydroxymethyl)-7,8-dihydropterin => Dihydropteroate. 6-(Hydroxymethyl)-7,8-dihydropterin + 4-Aminobenzoate <=> Dihydropteroate + H2O (R03066, EC 2.5.1.15). Catalysed by dihydropteroate synthase: folP (Q7A_2896).
7. From the product of step 5: 6-Hydroxymethyl-7,8-dihydropterin diphosphate => Dihydropteroate. 6-Hydroxymethyl-7,8-dihydropterin diphosphate + 4-Aminobenzoate <=> Diphosphate + Dihydropteroate (R03067, EC 2.5.1.15). Catalysed by dihydropteroate synthase: folP.
8. Dihydropteroate => Dihydrofolate. ATP + Dihydropteroate + L-Glutamate <=> ADP + Orthophosphate + Dihydrofolate (R02237, EC 6.3.2.12, 6.3.2.17). Catalysed by dihydrofolate synthase / folylpolyglutamate synthase: Q7A_2191.
9. Dihydrofolate <=> Tetrahydrofolate. Tetrahydrofolate + NAD+ <=> Dihydrofolate + NADH + H+ (R00936, EC 1.5.1.3). Catalysed by dihydrofolate reductase: Q7A_293. Alternatively: Tetrahydrofolate + NADP+ <=> Dihydrofolate + NADPH + H+ (R00939, EC 1.5.1.3). Catalysed by dihydrofolate reductase: Q7A_293.

Reaction sequence 18
1. L-Glutamine => Carbamoyl phosphate. 2 ATP + L-Glutamine + HCO3- + H2O <=> 2 ADP + Orthophosphate + L-Glutamate + Carbamoyl phosphate (R00575, EC 6.3.5.5). Catalysed by carbamoyl-phosphate synthase large subunit: carB (Q7A_2901); carbamoyl-phosphate synthase small subunit: Q7A_2902.
2. Carbamoyl phosphate => N-Carbamoyl-L-aspartate. Carbamoyl phosphate + L-Aspartate <=> Orthophosphate + N-Carbamoyl-L-aspartate (R01397, EC 2.1.3.2). Catalysed by aspartate carbamoyltransferase catalytic subunit: Q7A_260.
3. N-Carbamoyl-L-aspartate => (S)-Dihydroorotate. (S)-Dihydroorotate + H2O <=> N-Carbamoyl-L-aspartate (R01993, EC 3.5.2.3). Catalysed by dihydroorotase: Q7A_2049, Q7A_261.
4. (S)-Dihydroorotate => Orotate. (S)-Dihydroorotate + Quinone <=> Orotate + Hydroquinone (R01868, EC 1.3.5.2). Catalysed by dihydroorotate dehydrogenase: Q7A_456, Q7A_546.
5. Orotate + 5-Phospho-alpha-D-ribose 1-diphosphate => Orotidine 5'-phosphate. Orotidine 5'-phosphate + Diphosphate <=> Orotate + 5-Phospho-alpha-D-ribose 1-diphosphate (R01870, EC 2.4.2.10). Catalysed by orotate phosphoribosyltransferase: Q7A_684.
6. Orotidine 5'-phosphate => UMP. Orotidine 5'-phosphate <=> UMP + CO2 (R00965, EC 4.1.1.23). Catalysed by orotidine-5'-phosphate decarboxylase: pyrF (Q7A_2358).

Reaction sequence 19 (genes listed for only part of it)
1. Sulfur-carrier protein => Adenylyl-[sulfur-carrier protein]. Reaction R07459. No gene is listed for this step.
2. Adenylyl-[sulfur-carrier protein] => Thiocarboxy-[sulfur-carrier protein]. Reaction R07461. No gene is listed for this step.
3. New starting compound: L-Tyrosine => Iminoglycine. Reaction R10246. No gene is listed for this step.
4. 1-Deoxy-D-xylulose 5-phosphate + Iminoglycine + Thiocarboxy-[sulfur-carrier protein] => 2-[(2R,5Z)-2-Carboxy-4-methylthiazol-5(2H)-ylidene]ethyl phosphate. 1-Deoxy-D-xylulose 5-phosphate + Iminoglycine + Thiocarboxy-[sulfur-carrier protein] <=> 2-[(2R,5Z)-2-Carboxy-4-methylthiazol-5(2H)-ylidene]ethyl phosphate + Sulfur-carrier protein + 2 H2O (R10247, EC 2.8.1.10). Catalysed by thiazole synthase: Q7A_2103.
5. 2-[(2R,5Z)-2-Carboxy-4-methylthiazol-5(2H)-ylidene]ethyl phosphate => 2-(2-Carboxy-4-methylthiazol-5-yl)ethyl phosphate. Reaction R09977. No gene is listed for this step.
6. New starting compound: Aminoimidazole ribotide => 4-Amino-2-methyl-5-(phosphooxymethyl)pyrimidine. Aminoimidazole ribotide + S-Adenosyl-L-methionine <=> 4-Amino-2-methyl-5-(phosphooxymethyl)pyrimidine + 5'-Deoxyadenosine + L-Methionine + Formate + CO (R03472, EC 4.1.99.17). Catalysed by phosphomethylpyrimidine synthase: Q7A_2106.
7. 4-Amino-2-methyl-5-(phosphooxymethyl)pyrimidine => 4-Amino-5-hydroxymethyl-2-methylpyrimidine diphosphate. ATP + 4-Amino-2-methyl-5-(phosphooxymethyl)pyrimidine <=> ADP + 4-Amino-5-hydroxymethyl-2-methylpyrimidine diphosphate (R04509, EC 2.7.4.7). Catalysed by hydroxymethylpyrimidine kinase / phosphomethylpyrimidine kinase / thiamine-phosphate diphosphorylase: Q7A_2102.
8. 4-Amino-5-hydroxymethyl-2-methylpyrimidine diphosphate + 2-(2-Carboxy-4-methylthiazol-5-yl)ethyl phosphate => Thiamin monophosphate. 4-Amino-5-hydroxymethyl-2-methylpyrimidine diphosphate + 2-(2-Carboxy-4-methylthiazol-5-yl)ethyl phosphate <=> Thiamin monophosphate + Diphosphate + CO2 (R10712, EC 2.5.1.3). Catalysed by hydroxymethylpyrimidine kinase / phosphomethylpyrimidine kinase / thiamine-phosphate diphosphorylase: Q7A_2102.
9. Thiamin monophosphate => Thiamin diphosphate. ATP + Thiamin monophosphate <=> ADP + Thiamin diphosphate (R00617, EC 2.7.4.16). Catalysed by thiamine-monophosphate kinase: thiL (Q7A_979).

Reaction sequence 20 (genes listed for only part of it)
1. L-Valine <=> 3-Methyl-2-oxobutanoic acid. L-Valine + 2-Oxoglutarate <=> 3-Methyl-2-oxobutanoic acid + L-Glutamate (R01214, EC 2.6.1.42). Catalysed by branched-chain amino acid aminotransferase: Q7A_15.
2. 3-Methyl-2-oxobutanoic acid => 2-Dehydropantoate. 5,10-Methylenetetrahydrofolate + 3-Methyl-2-oxobutanoic acid + H2O <=> Tetrahydrofolate + 2-Dehydropantoate (R01226, EC 2.1.2.11). Catalysed by 3-methyl-2-oxobutanoate hydroxymethyltransferase: panB (Q7A_2268).
3. 2-Dehydropantoate => (R)-Pantoate. Reaction R02472. No gene is listed for this step.
4. New starting compound: L-Aspartate => beta-Alanine. L-Aspartate <=> beta-Alanine + CO2 (R00489, EC 4.1.1.11). Catalysed by aspartate 1-decarboxylase: Q7A_2266.
5. (R)-Pantoate + beta-Alanine => Pantothenate. ATP + (R)-Pantoate + beta-Alanine <=> AMP + Diphosphate + Pantothenate (R02473, EC 6.3.2.1). Catalysed by pantoate--beta-alanine ligase: Q7A_2267.

Reaction sequence 21 (genes listed for only part of it)
1. D-Erythrose 4-phosphate <=> 4-Phospho-D-erythronate. Reaction R01825. No gene is listed for this step.
2. 4-Phospho-D-erythronate <=> 2-Oxo-3-hydroxy-4-phosphobutanoate. Reaction R04210. No gene is listed for this step.
3. 2-Oxo-3-hydroxy-4-phosphobutanoate <=> O-Phospho-4-hydroxy-L-threonine. O-Phospho-4-hydroxy-L-threonine + 2-Oxoglutarate <=> 2-Oxo-3-hydroxy-4-phosphobutanoate + L-Glutamate (R05085, EC 2.6.1.52). Catalysed by phosphoserine aminotransferase: Q7A_2097, Q7A_455.
4. O-Phospho-4-hydroxy-L-threonine => 2-Amino-3-oxo-4-phosphonooxybutyrate. O-Phospho-4-hydroxy-L-threonine + NAD+ <=> 2-Amino-3-oxo-4-phosphonooxybutyrate + NADH + H+ (R05681, EC 1.1.1.262). Catalysed by 4-hydroxythreonine-4-phosphate dehydrogenase: pdxA (Q7A_2214).
5. 2-Amino-3-oxo-4-phosphonooxybutyrate => 3-Amino-2-oxopropyl phosphate. 2-Amino-3-oxo-4-phosphonooxybutyrate <=> 3-Amino-2-oxopropyl phosphate + CO2 (R07406, EC 1.1.1.262). Catalysed by 4-hydroxythreonine-4-phosphate dehydrogenase: pdxA.
6. 3-Amino-2-oxopropyl phosphate => Pyridoxine phosphate. 3-Amino-2-oxopropyl phosphate + 1-Deoxy-D-xylulose 5-phosphate <=> Pyridoxine phosphate + Orthophosphate + 2 H2O (R05838, EC 2.6.99.2). Catalysed by pyridoxine 5-phosphate synthase: Q7A_1382.
7. Pyridoxine phosphate => Pyridoxal phosphate. Reaction R00278. No gene is listed for this step.

Reaction sequence 22 (genes listed for only part of it)
1. D-Glyceraldehyde 3-phosphate => (5-Formylfuran-3-yl)methyl phosphate. (5-Formylfuran-3-yl)methyl phosphate + Orthophosphate + 2 H2O <=> 2 D-Glyceraldehyde 3-phosphate (R10935, EC 4.2.3.153). Catalysed by (5-formylfuran-3-yl)methyl phosphate synthase: Q7A_320.
2. (5-Formylfuran-3-yl)methyl phosphate => [5-(Aminomethyl)furan-3-yl]methyl phosphate. Reaction R11038. No gene is listed for this step.
3. [5-(Aminomethyl)furan-3-yl]methyl phosphate => [5-(Aminomethyl)furan-3-yl]methyl diphosphate. [5-(Aminomethyl)furan-3-yl]methyl phosphate + ATP <=> [5-(Aminomethyl)furan-3-yl]methyl diphosphate + ADP (R11039, EC 2.7.4.31). Catalysed by 5-(aminomethyl)-3-furanmethanol phosphate kinase: Q7A_53.
4. New starting compound: L-Tyrosine => Tyramine. Reaction R00736. No gene is listed for this step.
5. Tyramine => gamma-Glutamyltyramine. ATP + Tyramine + L-Glutamate <=> ADP + Orthophosphate + gamma-Glutamyltyramine (R10902, EC 6.3.4.24). Catalysed by tyramine---L-glutamate ligase: Q7A_50.
6. [5-(Aminomethyl)furan-3-yl]methyl diphosphate + gamma-Glutamyltyramine => (4-{4-[2-(gamma-L-Glutamylamino)ethyl]phenoxymethyl}furan-2-yl)methanamine. [5-(Aminomethyl)furan-3-yl]methyl diphosphate + gamma-Glutamyltyramine <=> (4-{4-[2-(gamma-L-Glutamylamino)ethyl]phenoxymethyl}furan-2-yl)methanamine + Diphosphate (R11040, EC 2.5.1.131). Catalysed by (4-(4-[2-(gamma-L-glutamylamino)ethyl]phenoxymethyl)furan-2-yl)methanamine synthase: Q7A_51.

Further reactions
  Cobyrinate => Cob(II)yrinate a,c diamide. Cobyrinate + 2 L-Glutamine + 2 ATP + 2 H2O <=> Cob(II)yrinate a,c diamide + 2 L-Glutamate + 2 ADP + 2 Orthophosphate (R05815, EC 6.3.5.11). Catalysed by cobyrinic acid a,c-diamide synthase: Q7A_2234.
  Hydrogenobyrinate => Hydrogenobyrinate a,c diamide. Hydrogenobyrinate + 2 L-Glutamine + 2 ATP + 2 H2O <=> Hydrogenobyrinate a,c diamide + 2 Orthophosphate + 2 L-Glutamate + 2 ADP (R05224, EC 6.3.5.9). Catalysed by cobyrinic acid a,c-diamide synthase: Q7A_2234.
  Hydrogenobyrinate a,c diamide => Cob(II)yrinate a,c diamide. Hydrogenobyrinate a,c diamide + Cobalt ion + ATP + H2O <=> Cob(II)yrinate a,c diamide + Orthophosphate + ADP + H+ (R05227, EC 6.6.1.2). Catalysed by cobaltochelatase CobN: Q7A_852.
  Demethylmenaquinol => Menaquinol. Demethylmenaquinol + S-Adenosyl-L-methionine <=> Menaquinol + S-Adenosyl-L-homocysteine (R09736, EC 2.1.1.163). Catalysed by demethylmenaquinone methyltransferase / 2-methoxy-6-polyprenyl-1,4-benzoquinol methylase: Q7A_2344.
  Coproporphyrin III => Fe-coproporphyrin III. Fe-coproporphyrin III + 2 H+ <=> Coproporphyrin III + Fe2+ (R11329, EC 4.99.1.9). Catalysed by protoporphyrin/coproporphyrin ferrochelatase: Q7A_824.
  Glycine => Iminoglycine. Glycine + Oxygen <=> Iminoglycine + Hydrogen peroxide (R07463, EC 1.4.3.19). Catalysed by glycine oxidase: Q7A_2105.
  D-Glucose 1-phosphate => UDP-glucose. UTP + D-Glucose 1-phosphate <=> Diphosphate + UDP-glucose (R00289, EC 2.7.7.9). Catalysed by UTP--glucose-1-phosphate uridylyltransferase: galU (Q7A_1393), galU (Q7A_1396).
  UDP-glucose => UDP-glucuronate. UDP-glucose + H2O + 2 NAD+ <=> UDP-glucuronate + 2 NADH + 2 H+ (R00286, EC 1.1.1.22). Catalysed by UDPglucose 6-dehydrogenase: Q7A_1084.
  8-Amino-7-(carboxyamino)nonanoate => Dethiobiotin. 8-Amino-7-(carboxyamino)nonanoate + ATP <=> Dethiobiotin + ADP + Orthophosphate (R12934, EC 6.3.3.3). Catalysed by dethiobiotin synthetase: bioD.
  D-Ribose 5-phosphate + D-Glyceraldehyde 3-phosphate + L-Glutamine => Pyridoxal phosphate. D-Ribose 5-phosphate + D-Glyceraldehyde 3-phosphate + L-Glutamine <=> Pyridoxal phosphate + L-Glutamate + 3 H2O + Orthophosphate (R10089, EC 4.3.3.6). Catalysed by pyridoxal 5'-phosphate synthase pdxS subunit: Q7A_468; pyridoxal 5'-phosphate synthase pdxT subunit: Q7A_469.
  Chorismate => 4-Amino-4-deoxychorismate. Chorismate + L-Glutamine <=> 4-Amino-4-deoxychorismate + L-Glutamate (R01716, EC 2.6.1.85). Catalysed by para-aminobenzoate synthetase component I: pabB (Q7A_52).
  4-Amino-4-deoxychorismate => 4-Aminobenzoate. 4-Amino-4-deoxychorismate <=> 4-Aminobenzoate + Pyruvate (R05553, EC 4.1.3.38). Catalysed by 4-amino-4-deoxychorismate lyase: Q7A_2011.
  Phylloquinone => Phylloquinol. Phylloquinone + NADH + H+ <=> Phylloquinol + NAD+ (R03816, EC 1.6.5.2). Catalysed by NAD(P)H dehydrogenase (quinone): wrbA (Q7A_1260).
  GTP => 7,8-Dihydroneopterin 3'-triphosphate. GTP + H2O <=> 7,8-Dihydroneopterin 3'-triphosphate + Formate (R00424, EC 3.5.4.16). Catalysed by GTP cyclohydrolase IB: Q7A_1170.
  7,8-Dihydroneopterin 3'-triphosphate => 6-Pyruvoyltetrahydropterin. 7,8-Dihydroneopterin 3'-triphosphate <=> 6-Pyruvoyltetrahydropterin + Triphosphate (R04286, EC 4.2.3.12). Catalysed by 6-pyruvoyltetrahydropterin/6-carboxytetrahydropterin synthase: queD (Q7A_1171).
  4-Methyl-5-(2-phosphooxyethyl)thiazole + 4-Amino-5-hydroxymethyl-2-methylpyrimidine diphosphate => Thiamin monophosphate. 4-Amino-5-hydroxymethyl-2-methylpyrimidine diphosphate + 4-Methyl-5-(2-phosphooxyethyl)thiazole <=> Diphosphate + Thiamin monophosphate (R03223, EC 2.5.1.3). Catalysed by hydroxymethylpyrimidine kinase / phosphomethylpyrimidine kinase / thiamine-phosphate diphosphorylase: Q7A_2102.
  Menaquinone => Menaquinol. Menaquinone + H+ + NADH <=> Menaquinol + NAD+ (R02964, EC 1.6.5.2). Catalysed by NAD(P)H dehydrogenase (quinone): wrbA.
  NAD+ => NADP+. ATP + NAD+ <=> ADP + NADP+ (R00104, EC 2.7.1.23). Catalysed by NAD+ kinase: Q7A_2566.
  Dihydrofolate <=> Folate. Dihydrofolate + NAD+ <=> Folate + NADH + H+ (R02235, EC 1.5.1.3). Catalysed by dihydrofolate reductase: Q7A_293.
  Folate => Tetrahydrofolate. Tetrahydrofolate + 2 NAD+ <=> Folate + 2 NADH + 2 H+ (R00937, EC 1.5.1.3). Catalysed by dihydrofolate reductase: Q7A_293.
  Tetrahydrofolate <=> THF-L-glutamate. ATP + Tetrahydrofolate + L-Glutamate <=> ADP + Orthophosphate + THF-L-glutamate (R00942, EC 6.3.2.17). Catalysed by dihydrofolate synthase / folylpolyglutamate synthase: Q7A_2191.
  Folate => Tetrahydrofolate. Tetrahydrofolate + 2 NADP+ <=> Folate + 2 NADPH + 2 H+ (R00940, EC 1.5.1.3). Catalysed by dihydrofolate reductase: Q7A_293.
  Dihydrofolate <=> Folate. Dihydrofolate + NADP+ <=> Folate + NADPH + H+ (R02236, EC 1.5.1.3). Catalysed by dihydrofolate reductase: Q7A_293.
  4-Amino-5-hydroxymethyl-2-methylpyrimidine => 4-Amino-2-methyl-5-(phosphooxymethyl)pyrimidine. ATP + 4-Amino-5-hydroxymethyl-2-methylpyrimidine <=> ADP + 4-Amino-2-methyl-5-(phosphooxymethyl)pyrimidine (R03471, EC 2.7.1.49). Catalysed by hydroxymethylpyrimidine kinase / phosphomethylpyrimidine kinase / thiamine-phosphate diphosphorylase: Q7A_2102.
  Enzyme N6-(dihydrolipoyl)lysine <=> Enzyme N6-(lipoyl)lysine. Enzyme N6-(dihydrolipoyl)lysine + NAD+ <=> Enzyme N6-(lipoyl)lysine + NADH + H+ (R07618, EC 1.8.1.4). Catalysed by dihydrolipoyl dehydrogenase: lpdA (Q7A_2083).
  L-Methionine => S-Adenosyl-L-methionine. Orthophosphate + Diphosphate + S-Adenosyl-L-methionine <=> ATP + L-Methionine + H2O (R00177, EC 2.5.1.6). Catalysed by S-adenosylmethionine synthetase: Q7A_2511.
  Cob(I)alamin => Cobamide coenzyme. ATP + Cob(I)alamin <=> Triphosphate + Cobamide coenzyme (R01492, EC 2.5.1.17). Catalysed by cob(I)alamin adenosyltransferase: cobO.
  5,6,7,8-Tetrahydromethanopterin => Tetrahydrosarcinapterin. ATP + 5,6,7,8-Tetrahydromethanopterin + L-Glutamate <=> ADP + Orthophosphate + Tetrahydrosarcinapterin (R09594, EC 6.3.2.33). Catalysed by tetrahydromethanopterin:alpha-L-glutamate ligase: Q7A_45.
  L-Cysteine => [Enzyme]-S-sulfanylcysteine. [Enzyme]-cysteine + L-Cysteine <=> [Enzyme]-S-sulfanylcysteine + L-Alanine (R07460, EC 2.8.1.7). Catalysed by cysteine desulfurase: Q7A_1500.
  Reduced FMN => Dimethylbenzimidazole. Reduced FMN + Oxygen <=> Dimethylbenzimidazole + D-Erythrose 4-phosphate + H2O (R09083, EC 1.13.11.79). Catalysed by 5,6-dimethylbenzimidazole synthase: bluB (Q7A_2235).
  7,8-Dihydromethanopterin => 5,6,7,8-Tetrahydromethanopterin. 5,6,7,8-Tetrahydromethanopterin + Acceptor <=> 7,8-Dihydromethanopterin + Reduced acceptor (R10802, EC 1.5.99.15). Catalysed by dihydromethanopterin reductase (acceptor): Q7A_317.
  7,8-Dihydrobiopterin => Tetrahydrobiopterin. Tetrahydrobiopterin + NADP+ <=> 7,8-Dihydrobiopterin + NADPH + H+ (R11765, EC 1.5.1.3). Catalysed by dihydrofolate reductase: Q7A_293.
  THF-polyglutamate <=> THF-polyglutamate. ATP + THF-polyglutamate(n) + L-Glutamate <=> ADP + Orthophosphate + THF-polyglutamate(n+1) (R04241, EC 6.3.2.17). Catalysed by dihydrofolate synthase / folylpolyglutamate synthase: Q7A_2191.

Other genes on the map
  Q7A_471: hypothetical protein [K24843]

Name of this pathway: Biosynthesis of cofactors - Methylophaga nitratireducenticrescens
KEGG pathway mej01240

Modules complete in this genome
  Adenine ribonucleotide biosynthesis, IMP => ADP,ATP (M00049)
  Pyrimidine ribonucleotide biosynthesis, UMP => UDP/UTP,CDP/CTP (M00052)
  C1-unit interconversion, prokaryotes (M00140)
  NAD biosynthesis, aspartate => quinolinate => NAD (M00115)
  Ubiquinone biosynthesis, prokaryotes, chorismate (+ polyprenyl-PP) => ubiquinol (M00117)
  Glutathione biosynthesis, glutamate => glutathione (M00118)
  Coenzyme A biosynthesis, pantothenate => CoA (M00120)
  Heme biosynthesis, plants and bacteria, glutamate => heme (M00121)
  Cobalamin biosynthesis, cobyrinate a,c-diamide => cobalamin (M00122)
  Biotin biosynthesis, pimeloyl-ACP/CoA => biotin (M00123)
  Pimeloyl-ACP biosynthesis, BioC-BioH pathway, malonyl-ACP => pimeloyl-ACP (M00572)
  Siroheme biosynthesis, glutamyl-tRNA => siroheme (M00846)
  Lipoic acid biosynthesis, plants and bacteria, octanoyl-ACP => dihydrolipoyl-E2/H (M00881)
  Molybdenum cofactor biosynthesis, GTP => molybdenum cofactor (M00880)
  Pyridoxal phosphate biosynthesis, R5P + glyceraldehyde-3P + glutamine => pyridoxal-P (M00916)
  Ubiquinone biosynthesis, O2-independent, prokaryotes, chorismate (+ polyprenyl-PP) => ubiquinol (M00989)
